Phenylalanine metabolism in Helicobacter pylori (strain J99 / ATCC 700824)
Subsystem of Path2Models BMID000000141479, a genome-scale metabolic model of Helicobacter pylori (strain J99 / ATCC 700824). It holds 7 reactions and 5 genes.
The model assigns no subsystems; reactions are grouped by the KEGG pathway of their KEGG reaction, so a group may be only a fragment of its pathway. Arrows are two-way because the pipeline did not curate directions.

1. L-Phenylalanine:2-oxoglutarate aminotransferase, EC 2.6.1.1, 2.6.1.24, 2.6.1.42, 2.6.1.5, 2.6.1.57, 2.6.1.58, 2.6.1.60, 2.6.1.7, 2.6.1.9
   2-oxoglutarate + L-phenylalanine ⇌ keto-phenylpyruvate + L-glutamate  (intracellular)
   Genes: jhp0615 or MetaCyc_GJB9_626_MONOMER
   KEGG R00694

2. D-phenylalanine:acceptor oxidoreductase (deaminating), EC 1.4.99.1
   H2O + D-phenylalanine zwitterion + an oxidized electron acceptor ⇌ NH4(+) + keto-phenylpyruvate + AH2  (intracellular)
   Genes: jhp0878
   KEGG R01374

3. 2-phenylacetamide amidohydrolase, EC 3.5.1.4
   H(+) + H2O + 2-phenylacetamide ⇌ H(+) + NH4(+) + phenylacetate  (intracellular)
   Genes: jhp0279
   KEGG R02540

4. L-phenylalanine:NAD+ oxidoreductase (deaminating), EC 1.4.1.20, 1.4.1.9
   H2O + NAD(+) + L-phenylalanine ⇌ H(+) + NADH(2-) + NH4(+) + keto-phenylpyruvate  (intracellular)
   Genes: jhp0615
   KEGG R00688

5. acetaldehyde:NAD+ oxidoreductase (CoA-acetylating), EC 1.2.1.10
   H(+) + NADH(2-) + acetyl-CoA(4-) ⇌ CoA + acetaldehyde + NAD(+)  (intracellular)
   Genes: MetaCyc_GJB9_907_MONOMER
   KEGG R00228

6. L-Phenylalanine:oxygen oxidoreductase (deaminating), EC 1.4.3.2
   H2O + dioxygen + L-phenylalanine ⇌ NH4(+) + keto-phenylpyruvate + hydrogen peroxide  (intracellular)
   Genes: jhp0615
   KEGG R00689

7. L-phenylalanine:pyruvate aminotransferase, EC 2.6.1.58
   pyruvate + L-phenylalanine ⇌ keto-phenylpyruvate + L-alanine zwitterion  (intracellular)
   Genes: jhp0615
   KEGG R00692